# Fatty acid biosynthesis - Methanosarcina siciliae HI350
KEGG pathway msz00061
Organism: Methanosarcina siciliae HI350 (Prokaryotes > Archaea > Methanobacteriota > Methanosarcina)
Genes are placed on KEGG's reference pathway by orthology. The organism may not use every step.
Class: Metabolism > Lipid metabolism

Reactions:
Acetoacetyl-[acp] <=> (3R)-3-Hydroxybutanoyl-[acyl-carrier protein]. (3R)-3-Hydroxybutanoyl-[acyl-carrier protein] + NADP+ <=> Acetoacetyl-[acp] + NADPH + H+ (R04533, EC 1.1.1.100). Catalysed by 3-oxoacyl-[acyl-carrier protein] reductase: MSSIH_2013.
3-Oxohexanoyl-[acp] <=> (3R)-3-Hydroxyhexanoyl-[acyl-carrier protein]. (3R)-3-Hydroxyhexanoyl-[acyl-carrier protein] + NADP+ <=> 3-Oxohexanoyl-[acp] + NADPH + H+ (R04953, EC 1.1.1.100). Catalysed by 3-oxoacyl-[acyl-carrier protein] reductase: MSSIH_2013.
3-Oxooctanoyl-[acp] <=> (3R)-3-Hydroxyoctanoyl-[acyl-carrier protein]. (3R)-3-Hydroxyoctanoyl-[acyl-carrier protein] + NADP+ <=> 3-Oxooctanoyl-[acp] + NADPH + H+ (R04536, EC 1.1.1.100). Catalysed by 3-oxoacyl-[acyl-carrier protein] reductase: MSSIH_2013.
3-Oxodecanoyl-[acp] <=> (3R)-3-Hydroxydecanoyl-[acyl-carrier protein]. (3R)-3-Hydroxydecanoyl-[acyl-carrier protein] + NADP+ <=> 3-Oxodecanoyl-[acp] + NADPH (R04534, EC 1.1.1.100). Catalysed by 3-oxoacyl-[acyl-carrier protein] reductase: MSSIH_2013.
3-Oxododecanoyl-[acp] <=> (3R)-3-Hydroxydodecanoyl-[acyl-carrier protein]. (3R)-3-Hydroxydodecanoyl-[acyl-carrier protein] + NADP+ <=> 3-Oxododecanoyl-[acp] + NADPH + H+ (R04964, EC 1.1.1.100). Catalysed by 3-oxoacyl-[acyl-carrier protein] reductase: MSSIH_2013.
3-Oxotetradecanoyl-[acp] <=> (3R)-3-Hydroxytetradecanoyl-[acyl-carrier protein]. (3R)-3-Hydroxytetradecanoyl-[acyl-carrier protein] + NADP+ <=> 3-Oxotetradecanoyl-[acp] + NADPH + H+ (R04566, EC 1.1.1.100). Catalysed by 3-oxoacyl-[acyl-carrier protein] reductase: MSSIH_2013.
3-Oxohexadecanoyl-[acp] <=> (3R)-3-Hydroxypalmitoyl-[acyl-carrier protein]. (3R)-3-Hydroxypalmitoyl-[acyl-carrier protein] + NADP+ <=> 3-Oxohexadecanoyl-[acp] + NADPH + H+ (R04543, EC 1.1.1.100). Catalysed by 3-oxoacyl-[acyl-carrier protein] reductase: MSSIH_2013.
3-Oxoacyl-[acyl-carrier protein] <=> (3R)-3-Hydroxyacyl-[acyl-carrier protein]. (3R)-3-Hydroxyacyl-[acyl-carrier protein] + NADP+ <=> 3-Oxoacyl-[acyl-carrier protein] + NADPH + H+ (R02767, EC 1.1.1.100). Catalysed by 3-oxoacyl-[acyl-carrier protein] reductase: MSSIH_2013.
3-Oxostearoyl-[acp] <=> (3R)-3-Hydroxyoctadecanoyl-[acyl-carrier protein]. 3-Oxostearoyl-[acp] + NADPH + H+ <=> (3R)-3-Hydroxyoctadecanoyl-[acyl-carrier protein] + NADP+ (R07763, EC 1.1.1.100). Catalysed by 3-oxoacyl-[acyl-carrier protein] reductase: MSSIH_2013.
